Cysteine and methionine metabolism in [Clostridium] sp. CAG:217 / Clostridiales bacterium CIM:MAG 317 1 (metagenomic species pangenome msp_0285)
Subsystem of Gut microbiome atlas model msp_0285, a genome-scale metabolic model of [Clostridium] sp. CAG:217 / Clostridiales bacterium CIM:MAG 317 1 (metagenomic species pangenome msp_0285). It holds 26 reactions.
The model file names no subsystems; reactions are grouped by the subsystem or pathway that their identifiers have in BiGG, VMH, KEGG or MetaCyc, so a group may be only a fragment of its pathway.

1. serine O-acetyltransferase, EC 2.3.1.30
   Acetyl-CoA + L-Serine -> CoA + O-Acetyl-L-serine  (cytosol)

2. O3-Acetyl-L-serine acetate-lyase (adding hydrogen sulfide), EC 2.5.1.47, 2.5.1.65, 4.2.99.8
   H2S + O-Acetyl-L-serine -> Acetate + H+ + L-Cysteine  (cytosol)

3. O-Acetyl-L-homoserine succinate-lyase (adding cysteine), EC 2.5.1.49, 4.2.99.9
   L-Cysteine + O-Acetyl-L-homoserine <-> Acetate + Cystathionine  (cytosol)

4. L-Cysteine L-homocysteine-lyase (deaminating), EC 4.1.99.1, 4.4.1.1, 4.4.1.8
   H2O + L-Cysteine -> NH3 + Pyruvate + H2S  (cytosol)

5. L-Cystine Lysteine-lyase (deaminating), EC 4.4.1.1, 4.4.1.8
   H2O + L-Cystine <-> NH3 + Pyruvate + Thiocysteine  (cytosol)

6. O-Acetyl-L-homoserine acetate-lyase (adding methanethiol), EC 2.5.1.49, 4.2.99.8, 4.2.99.10
   H2S + O-Acetyl-L-homoserine -> Acetate + H+ + Homocysteine  (cytosol)

7. S-Adenosyl-L-methionine:L-homocysteine S-methyltransferase, EC 2.1.1.10
   S-Adenosyl-L-methionine + Homocysteine -> S-Adenosyl-homocysteine + L-Methionine + H+  (cytosol)

8. S-Adenosyl-L-homocysteine homocysteinylribohydrolase, EC 3.2.2.9
   H2O + S-Adenosyl-homocysteine <-> Adenine + S-Ribosylhomocysteine  (cytosol)

9. Methylthioadenosine methylthioribohydrolase, EC 3.2.2.16, 3.2.2.9
   H2O + 5-Methylthioadenosine <-> Adenine + 5-Methylthio-D-ribose  (cytosol)

10. ATP:L-methione S-adenosyltransferase, EC 2.5.1.6
   H2O + ATP + L-Methionine <-> Phosphate + PPi + S-Adenosyl-L-methionine  (cytosol)

11. S-Adenosyl-L-methionine:DNA (cytosine-5-)-methyltransferase, EC 2.1.1.37
   S-Adenosyl-L-methionine + DNA cytosine -> S-Adenosyl-homocysteine + H+ + DNA 5-methylcytosine  (cytosol)

12. L-Methionine methanethiol-lyase (deaminating), EC 4.4.1.11
   H2O + L-Methionine <-> NH3 + 2-Oxobutyrate + MTTL  (cytosol)

13. 5-Methyltetrahydrofolate:L-homocysteine S-methyltransferase, EC 2.1.1.13, 2.1.1.14
   5-Methyltetrahydrofolate + Homocysteine -> L-Methionine + Tetrahydrofolate  (cytosol)

14. 5-Methyltetrahydropteroyltri-L-glutamate:L-homocysteine, EC 2.1.1.14
   5-Methyltetrahydropteroyltri-L-glutamate + Homocysteine -> L-Methionine + Tetrahydropteroyltri-L-glutamate  (cytosol)

15. L-Cysteine:oxygen oxidoreductase, EC 1.13.11.20
   O2 + L-Cysteine -> H+ + 3-Sulfinoalanine  (cytosol)

16. L-Cysteine:2-oxoglutarate aminotransferase, EC 2.6.1.3, 2.6.1.1
   2-Oxoglutarate + L-Cysteine <-> L-Glutamate + Mercaptopyruvate  (cytosol)

17. L-Cysteate:2-oxoglutarate aminotransferase, EC 2.6.1.1
   2-Oxoglutarate + L-Cysteate <-> L-Glutamate + 3-Sulfopyruvate  (cytosol)

18. 3-Sulfino-L-alanine:2-oxoglutarate aminotransferase, EC 2.6.1.1
   L-Glutamate + 3-Sulfinopyruvate -> 2-Oxoglutarate + 3-Sulfinoalanine  (cytosol)

19. (R)-2-Hydroxyacid:NAD+ oxidoreductase, EC 1.1.1.272
   NADH + H+ + 3-Sulfopyruvate -> NAD + (S)-3-Sulfolactate  (cytosol)

20. (R)-2-hydroxyacid:NAD+ oxidoreductase, EC 1.1.1.272
   NADH + H+ + 3-Sulfopyruvate -> NAD + (2R)-3-Sulfolactate  (cytosol)

21. 3-Mercaptolactate:NAD+ oxidoreductase, EC 1.1.1.27
   NADH + H+ + Mercaptopyruvate -> NAD + 3-Mercaptolactate  (cytosol)

22. L-Serine hydro-lyase (deaminating), EC 4.3.1.17
   L-Serine <-> H2O + Dehydroalanine  (cytosol)

23. Acetyl-CoA:L-homoserine O-acetyltransferase, EC 2.3.1.31
   Acetyl-CoA + L-Homoserine -> CoA + O-Acetyl-L-homoserine  (cytosol)

24. O-Acetyl-L-homoserine acetate-lyase (adding methanethiol), EC 2.5.1.49
   H2S2O3 + O-Acetyl-L-homoserine + trdrd -> Acetate + Sulfite + Homocysteine + trdox  (cytosol)

25. Succinyl-CoA:L-homoserine O-succinyltransferase, EC 2.3.1.46
   Succinyl-CoA + L-Homoserine -> CoA + O-Succinyl-L-homoserine  (cytosol)

26. L-cysteate bisulfite-lyase (deaminating), EC 4.4.1.25
   H2O + L-Cysteate -> NH3 + Pyruvate + Sulfite  (cytosol)